UMP biosynthesis II in an organism or community that the file does not name
Subsystem of agita_genomic (mishakula-group/Dechloromonas_agitata_GSM), a genome-scale metabolic model of an organism or community that the file does not name. It holds 8 reactions and 6 genes.

1. hydrogen-carbonate:L-glutamine amido-ligase (ADP-forming, carbamate-phosphorylating), EC 6.3.5.5, 2.7.2.9
   H2O-c0 + 2 ATP-c0 + L-Glutamine-c0 + H2CO3-c0 -> Phosphate-c0 + 2 H+-c0 + 2 ADP-c0 + L-Glutamate-c0 + Carbamoylphosphate-c0  (cytosol)
   Genes: NZ_KI912532_1_33370_30170 and NZ_KI912532_1_34528_33422

2. carbamoyl-phosphate:L-aspartate carbamoyltransferase, EC 2.1.3.2
   Carbamoylphosphate-c0 + L-Aspartate-c0 <-> Phosphate-c0 + H+-c0 + N-Carbamoyl-L-aspartate-c0  (cytosol)

3. (S)-dihydroorotate amidohydrolase, EC 3.5.2.3
   H2O-c0 + S-Dihydroorotate-c0 <-> H+-c0 + N-Carbamoyl-L-aspartate-c0  (cytosol)
   Genes: NZ_KI912532_1_372079_371036

4. orotidine-5'-phosphate carboxy-lyase (UMP-forming), EC 4.1.1.23
   H+-c0 + Orotidylic acid-c0 -> CO2-c0 + UMP-c0  (cytosol)
   Genes: NZ_KI912532_1_1733913_1733104

5. R07641, EC 6.3.5.5, 2.7.2.9
   NH3-c0 + 2 ATP-c0 + H2CO3-c0 -> Phosphate-c0 + 2 H+-c0 + 2 ADP-c0 + Carbamoylphosphate-c0  (cytosol)
   Genes: NZ_KI912532_1_33370_30170 and NZ_KI912532_1_34528_33422

6. (S)-dihydroorotate:quinone oxidoreductase, EC 1.3.5.2
   S-Dihydroorotate-c0 + Ubiquinone-8-c0 -> Orotate-c0 + Ubiquinol-8-c0  (cytosol)
   Genes: NZ_KI912532_1_3387111_3388130

7. Orotidine-5'-phosphate:diphosphate phospho-alpha-D-ribosyl-transferase, EC 2.4.2.10
   PRPP-c0 + Orotate-c0 -> PPi-c0 + H+-c0 + Orotidylic acid-c0  (cytosol)
   Genes: NZ_KI912532_1_761493_762110

8. 5-fluorouridine monophosphate:diphosphate phospho-alpha-D-ribosyl-transferase, EC 2.4.2.10
   PRPP-c0 + 5-FU-c0 -> PPi-c0 + 5-Fluorouridine monophosphate-c0  (cytosol)
   Genes: NZ_KI912532_1_761493_762110